One subsystem of EMBL GEMs Eubacterium eligens ATCC 27750, a genome-scale metabolic model of Eubacterium eligens ATCC 27750: 9 reactions and 8 genes.
The model file names no subsystems; reactions are grouped by the subsystem or pathway that their identifiers have in BiGG, VMH, KEGG or MetaCyc, so a group may be only a fragment of its pathway.

1. 2-dehydro-3-deoxy-phosphogluconate aldolase, EC 4.1.2.55
   2-Dehydro-3-deoxy-D-gluconate 6-phosphate → Glyceraldehyde 3-phosphate + Pyruvate  (cytosol)
   Genes: EUBELI_RS06080

2. Transaldolase, EC 2.2.1.2
   Glyceraldehyde 3-phosphate + Sedoheptulose 7-phosphate ⇌ D-Erythrose 4-phosphate + D-Fructose 6-phosphate  (cytosol)
   Genes: fsa

3. Sedoheptulose 1,7-bisphosphate D-glyceraldehyde-3-phosphate-lyase, EC 4.1.2.13
   Sedoheptulose 1,7-bisphosphate ⇌ Dihydroxyacetone phosphate + D-Erythrose 4-phosphate  (cytosol)

4. Transketolase, EC 2.2.1.1
   D-Erythrose 4-phosphate + D-Xylulose 5-phosphate ⇌ D-Fructose 6-phosphate + Glyceraldehyde 3-phosphate  (cytosol)
   Genes: tkt

5. Transketolase, EC 2.2.1.1
   Alpha-D-Ribose 5-phosphate + D-Xylulose 5-phosphate ⇌ Glyceraldehyde 3-phosphate + Sedoheptulose 7-phosphate  (cytosol)
   Genes: tkt

6. Phosphofructokinase (s7p), EC 2.7.1.11
   ATP + Sedoheptulose 7-phosphate → ADP + H+ + Sedoheptulose 1,7-bisphosphate  (cytosol)
   Genes: pfkA

7. Glucose 6 phosphate isomerase, EC 5.3.1.9
   D-Glucose 6-phosphate ⇌ Beta D glucose 6 phosphate  (cytosol)
   Genes: EUBELI_RS00250

8. Ribose-5-phosphate isomerase, EC 5.3.1.6
   Alpha-D-Ribose 5-phosphate ⇌ D-Ribulose 5-phosphate  (cytosol)
   Genes: rpiB

9. Ribulose 5-phosphate 3-epimerase, EC 5.1.3.1
   D-Ribulose 5-phosphate ⇌ D-Xylulose 5-phosphate  (cytosol)
   Genes: EUBELI_RS01245 or WP_041688508.1

Subsystem: Pentose phosphate pathway